One subsystem of Results_151015_negative_control_0.25_iMM904_NADcorrected_1127_FTHFLm_YPD_g_m_n_c (tlawrence3/Tasmanian-Devil), a genome-scale metabolic model of Saccharomyces cerevisiae S288C: 8 reactions and 13 genes.
The model file names no subsystems; reactions are grouped by the subsystem or pathway that their identifiers have in BiGG, VMH, KEGG or MetaCyc, so a group may be only a fragment of its pathway.

- L_Alanine + Glyoxylate -> Glycine + Pyruvate in the cytosol. Alanine glyoxylate aminotransferase  irreversible (EC 2.6.1.44), encoded by AGX1 [YFL030W].
- L_Serine + 5 6 7 8 Tetrahydrofolate <-> Glycine + 5 10 Methylenetetrahydrofolate in the cytosol. Glycine hydroxymethyltransferase, reversible (EC 2.1.2.1), encoded by SHM2 [YLR058C].
- Glycine + 5 6 7 8 Tetrahydrofolate -> CO2 + 5 10 Methylenetetrahydrofolate in the mitochondrion. Glycine cleavage system  mitochondrial (EC 1.4.4.2, 1.8.1.4, 2.1.2.10), encoded by GCV1 [YDR019C] and GCV2 [YMR189W] and GCV3 [YAL044C] and LPD1 [YFL018C].
- L Aspartate 4 semialdehyde -> L_Homoserine in the cytosol. Homoserine dehydrogenase  NADH   irreversible (EC 1.1.1.3), encoded by HOM6 [YJR139C].
- 3 Phospho D glycerate -> 3_Phosphohydroxypyruvate in the cytosol. Phosphoglycerate dehydrogenase (EC 1.1.1.95), encoded by SER3 [YER081W] or SER33 [YIL074C].
- 3_Phosphohydroxypyruvate + L_Glutamate -> 2_Oxoglutarate + O Phospho L serine in the cytosol. Phosphoserine transaminase (EC 2.6.1.52), encoded by SER1 [YOR184W].
- O Phospho L serine -> L_Serine in the cytosol. Phosphoserine phosphatase (L-serine) (EC 3.1.3.3), encoded by SER2 [YGR208W].
- L_Serine -> Pyruvate in the cytosol. L-serine deaminase (EC 4.3.1.15, 4.3.1.17, 4.3.1.19), encoded by CHA1 [YCL064C] or SDL1 [YIL168W].

Genes: AGX1, SHM2, GCV1, GCV2, GCV3, LPD1, HOM6, SER3, SER33, SER1, SER2, CHA1, SDL1

Subsystem: Glycine and Serine Metabolism